One subsystem of Model Exported from COBRA Toolbox (emilpaulitz/PCM), a genome-scale metabolic model of an organism or community that the file does not name: 5926 reactions and 125 genes (part 17 of 225).

961. ATPase, EC 3.6.3.14
   Adenosine 5-diphosphate [chloroplast] + Orthophosphate [chloroplast] + 4 H+, proton [thylakoidLumen] + 0.032 prot_G01612 [chloroplast] + 0.0328775 prot_G01680 [chloroplast] + 0.00481268 prot_G01758 [chloroplast] + 0.0162728 prot_G01787 [chloroplast] + 0.0149979 prot_P56759 [chloroplast] + 0.00568091 prot_P56760 [chloroplast] -> H2O, water [chloroplast] + Adenosine 5-triphosphate [chloroplast] + 3 H+, proton [chloroplast]
   Genes: ATTanz_1_CG10120 and ATTanz_1_CG10130 and ATTanz_1_CG10660 and ATTanz_1_CG10870 and AtCg00130 and AtCg00140
   Rhea 13065, 13066; KEGG R00086; MetaNetX MNXR153054

962. ATPase (reversible), EC 3.6.3.14
   H2O, water [chloroplast] + Adenosine 5-triphosphate [chloroplast] + 3 H+, proton [chloroplast] + 0.032 prot_G01612 [chloroplast] + 0.0328775 prot_G01680 [chloroplast] + 0.00481268 prot_G01758 [chloroplast] + 0.0162728 prot_G01787 [chloroplast] + 0.0149979 prot_P56759 [chloroplast] + 0.00568091 prot_P56760 [chloroplast] -> Adenosine 5-diphosphate [chloroplast] + Orthophosphate [chloroplast] + 4 H+, proton [thylakoidLumen]
   Genes: ATTanz_1_CG10120 and ATTanz_1_CG10130 and ATTanz_1_CG10660 and ATTanz_1_CG10870 and AtCg00130 and AtCg00140
   Rhea 13065, 13066; KEGG R00086; MetaNetX MNXR153054

963. ATPase, EC 3.6.3.14
   Adenosine 5-diphosphate [chloroplast] + Orthophosphate [chloroplast] + 4 H+, proton [thylakoidLumen] + 0.0328775 prot_G01661 [chloroplast] + 0.00481268 prot_G01758 [chloroplast] + 0.032 prot_G01773 [chloroplast] + 0.0162728 prot_G01787 [chloroplast] + 0.0149979 prot_P56759 [chloroplast] + 0.00568091 prot_P56760 [chloroplast] -> H2O, water [chloroplast] + Adenosine 5-triphosphate [chloroplast] + 3 H+, proton [chloroplast]
   Genes: ATTanz_1_CG10130 and ATTanz_1_CG10310 and ATTanz_1_CG10660 and ATTanz_1_CG10670 and AtCg00130 and AtCg00140
   Rhea 13065, 13066; KEGG R00086; MetaNetX MNXR153054

964. ATPase (reversible), EC 3.6.3.14
   H2O, water [chloroplast] + Adenosine 5-triphosphate [chloroplast] + 3 H+, proton [chloroplast] + 0.0328775 prot_G01661 [chloroplast] + 0.00481268 prot_G01758 [chloroplast] + 0.032 prot_G01773 [chloroplast] + 0.0162728 prot_G01787 [chloroplast] + 0.0149979 prot_P56759 [chloroplast] + 0.00568091 prot_P56760 [chloroplast] -> Adenosine 5-diphosphate [chloroplast] + Orthophosphate [chloroplast] + 4 H+, proton [thylakoidLumen]
   Genes: ATTanz_1_CG10130 and ATTanz_1_CG10310 and ATTanz_1_CG10660 and ATTanz_1_CG10670 and AtCg00130 and AtCg00140
   Rhea 13065, 13066; KEGG R00086; MetaNetX MNXR153054

965. ATPase, EC 3.6.3.14
   Adenosine 5-diphosphate [chloroplast] + Orthophosphate [chloroplast] + 4 H+, proton [thylakoidLumen] + 0.0328775 prot_G01681 [chloroplast] + 0.00481268 prot_G01687 [chloroplast] + 0.032 prot_G01773 [chloroplast] + 0.0162728 prot_G01787 [chloroplast] + 0.0149979 prot_P56759 [chloroplast] + 0.00568091 prot_P56760 [chloroplast] -> H2O, water [chloroplast] + Adenosine 5-triphosphate [chloroplast] + 3 H+, proton [chloroplast]
   Genes: ATTanz_1_CG10130 and ATTanz_1_CG10200 and ATTanz_1_CG10670 and ATTanz_1_CG10770 and AtCg00130 and AtCg00140
   Rhea 13065, 13066; KEGG R00086; MetaNetX MNXR153054

966. ATPase (reversible), EC 3.6.3.14
   H2O, water [chloroplast] + Adenosine 5-triphosphate [chloroplast] + 3 H+, proton [chloroplast] + 0.0328775 prot_G01681 [chloroplast] + 0.00481268 prot_G01687 [chloroplast] + 0.032 prot_G01773 [chloroplast] + 0.0162728 prot_G01787 [chloroplast] + 0.0149979 prot_P56759 [chloroplast] + 0.00568091 prot_P56760 [chloroplast] -> Adenosine 5-diphosphate [chloroplast] + Orthophosphate [chloroplast] + 4 H+, proton [thylakoidLumen]
   Genes: ATTanz_1_CG10130 and ATTanz_1_CG10200 and ATTanz_1_CG10670 and ATTanz_1_CG10770 and AtCg00130 and AtCg00140
   Rhea 13065, 13066; KEGG R00086; MetaNetX MNXR153054

967. ATPase, EC 3.6.3.14
   Adenosine 5-diphosphate [chloroplast] + Orthophosphate [chloroplast] + 4 H+, proton [thylakoidLumen] + 0.032 prot_G01637 [chloroplast] + 0.0328775 prot_G01681 [chloroplast] + 0.00481268 prot_G01758 [chloroplast] + 0.0162728 prot_G01787 [chloroplast] + 0.0149979 prot_P56759 [chloroplast] + 0.00568091 prot_P56760 [chloroplast] -> H2O, water [chloroplast] + Adenosine 5-triphosphate [chloroplast] + 3 H+, proton [chloroplast]
   Genes: ATTanz_1_CG10130 and ATTanz_1_CG10200 and ATTanz_1_CG10660 and ATTanz_1_CG10780 and AtCg00130 and AtCg00140
   Rhea 13065, 13066; KEGG R00086; MetaNetX MNXR153054

968. ATPase (reversible), EC 3.6.3.14
   H2O, water [chloroplast] + Adenosine 5-triphosphate [chloroplast] + 3 H+, proton [chloroplast] + 0.032 prot_G01637 [chloroplast] + 0.0328775 prot_G01681 [chloroplast] + 0.00481268 prot_G01758 [chloroplast] + 0.0162728 prot_G01787 [chloroplast] + 0.0149979 prot_P56759 [chloroplast] + 0.00568091 prot_P56760 [chloroplast] -> Adenosine 5-diphosphate [chloroplast] + Orthophosphate [chloroplast] + 4 H+, proton [thylakoidLumen]
   Genes: ATTanz_1_CG10130 and ATTanz_1_CG10200 and ATTanz_1_CG10660 and ATTanz_1_CG10780 and AtCg00130 and AtCg00140
   Rhea 13065, 13066; KEGG R00086; MetaNetX MNXR153054

969. ATPase, EC 3.6.3.14
   Adenosine 5-diphosphate [chloroplast] + Orthophosphate [chloroplast] + 4 H+, proton [thylakoidLumen] + 0.0328775 prot_G01680 [chloroplast] + 0.00481268 prot_G01758 [chloroplast] + 0.032 prot_G01773 [chloroplast] + 0.0162728 prot_G01781 [chloroplast] + 0.0149979 prot_P56759 [chloroplast] + 0.00568091 prot_P56760 [chloroplast] -> H2O, water [chloroplast] + Adenosine 5-triphosphate [chloroplast] + 3 H+, proton [chloroplast]
   Genes: ATTanz_1_CG10120 and ATTanz_1_CG10320 and ATTanz_1_CG10660 and ATTanz_1_CG10670 and AtCg00130 and AtCg00140
   Rhea 13065, 13066; KEGG R00086; MetaNetX MNXR153054

970. ATPase (reversible), EC 3.6.3.14
   H2O, water [chloroplast] + Adenosine 5-triphosphate [chloroplast] + 3 H+, proton [chloroplast] + 0.0328775 prot_G01680 [chloroplast] + 0.00481268 prot_G01758 [chloroplast] + 0.032 prot_G01773 [chloroplast] + 0.0162728 prot_G01781 [chloroplast] + 0.0149979 prot_P56759 [chloroplast] + 0.00568091 prot_P56760 [chloroplast] -> Adenosine 5-diphosphate [chloroplast] + Orthophosphate [chloroplast] + 4 H+, proton [thylakoidLumen]
   Genes: ATTanz_1_CG10120 and ATTanz_1_CG10320 and ATTanz_1_CG10660 and ATTanz_1_CG10670 and AtCg00130 and AtCg00140
   Rhea 13065, 13066; KEGG R00086; MetaNetX MNXR153054

971. ATPase, EC 3.6.3.14
   Adenosine 5-diphosphate [chloroplast] + Orthophosphate [chloroplast] + 4 H+, proton [thylakoidLumen] + 0.0328775 prot_G01680 [chloroplast] + 0.00481268 prot_G01687 [chloroplast] + 0.0162728 prot_G01766 [chloroplast] + 0.032 prot_G01773 [chloroplast] + 0.0149979 prot_P56759 [chloroplast] + 0.00568091 prot_P56760 [chloroplast] -> H2O, water [chloroplast] + Adenosine 5-triphosphate [chloroplast] + 3 H+, proton [chloroplast]
   Genes: ATTanz_1_CG10120 and ATTanz_1_CG10210 and ATTanz_1_CG10670 and ATTanz_1_CG10770 and AtCg00130 and AtCg00140
   Rhea 13065, 13066; KEGG R00086; MetaNetX MNXR153054

972. ATPase (reversible), EC 3.6.3.14
   H2O, water [chloroplast] + Adenosine 5-triphosphate [chloroplast] + 3 H+, proton [chloroplast] + 0.0328775 prot_G01680 [chloroplast] + 0.00481268 prot_G01687 [chloroplast] + 0.0162728 prot_G01766 [chloroplast] + 0.032 prot_G01773 [chloroplast] + 0.0149979 prot_P56759 [chloroplast] + 0.00568091 prot_P56760 [chloroplast] -> Adenosine 5-diphosphate [chloroplast] + Orthophosphate [chloroplast] + 4 H+, proton [thylakoidLumen]
   Genes: ATTanz_1_CG10120 and ATTanz_1_CG10210 and ATTanz_1_CG10670 and ATTanz_1_CG10770 and AtCg00130 and AtCg00140
   Rhea 13065, 13066; KEGG R00086; MetaNetX MNXR153054

973. ATPase, EC 3.6.3.14
   Adenosine 5-diphosphate [chloroplast] + Orthophosphate [chloroplast] + 4 H+, proton [thylakoidLumen] + 0.032 prot_G01637 [chloroplast] + 0.0328775 prot_G01680 [chloroplast] + 0.00481268 prot_G01758 [chloroplast] + 0.0162728 prot_G01766 [chloroplast] + 0.0149979 prot_P56759 [chloroplast] + 0.00568091 prot_P56760 [chloroplast] -> H2O, water [chloroplast] + Adenosine 5-triphosphate [chloroplast] + 3 H+, proton [chloroplast]
   Genes: ATTanz_1_CG10120 and ATTanz_1_CG10210 and ATTanz_1_CG10660 and ATTanz_1_CG10780 and AtCg00130 and AtCg00140
   Rhea 13065, 13066; KEGG R00086; MetaNetX MNXR153054

974. ATPase (reversible), EC 3.6.3.14
   H2O, water [chloroplast] + Adenosine 5-triphosphate [chloroplast] + 3 H+, proton [chloroplast] + 0.032 prot_G01637 [chloroplast] + 0.0328775 prot_G01680 [chloroplast] + 0.00481268 prot_G01758 [chloroplast] + 0.0162728 prot_G01766 [chloroplast] + 0.0149979 prot_P56759 [chloroplast] + 0.00568091 prot_P56760 [chloroplast] -> Adenosine 5-diphosphate [chloroplast] + Orthophosphate [chloroplast] + 4 H+, proton [thylakoidLumen]
   Genes: ATTanz_1_CG10120 and ATTanz_1_CG10210 and ATTanz_1_CG10660 and ATTanz_1_CG10780 and AtCg00130 and AtCg00140
   Rhea 13065, 13066; KEGG R00086; MetaNetX MNXR153054

975. ATPase, EC 3.6.3.14
   Adenosine 5-diphosphate [chloroplast] + Orthophosphate [chloroplast] + 4 H+, proton [thylakoidLumen] + 0.0328775 prot_G01572 [chloroplast] + 0.0162728 prot_G01651 [chloroplast] + 0.00481268 prot_G01758 [chloroplast] + 0.032 prot_G01773 [chloroplast] + 0.0149979 prot_P56759 [chloroplast] + 0.00568091 prot_P56760 [chloroplast] -> H2O, water [chloroplast] + Adenosine 5-triphosphate [chloroplast] + 3 H+, proton [chloroplast]
   Genes: ATTanz_1_CG10060 and ATTanz_1_CG10370 and ATTanz_1_CG10660 and ATTanz_1_CG10670 and AtCg00130 and AtCg00140
   Rhea 13065, 13066; KEGG R00086; MetaNetX MNXR153054

976. ATPase (reversible), EC 3.6.3.14
   H2O, water [chloroplast] + Adenosine 5-triphosphate [chloroplast] + 3 H+, proton [chloroplast] + 0.0328775 prot_G01572 [chloroplast] + 0.0162728 prot_G01651 [chloroplast] + 0.00481268 prot_G01758 [chloroplast] + 0.032 prot_G01773 [chloroplast] + 0.0149979 prot_P56759 [chloroplast] + 0.00568091 prot_P56760 [chloroplast] -> Adenosine 5-diphosphate [chloroplast] + Orthophosphate [chloroplast] + 4 H+, proton [thylakoidLumen]
   Genes: ATTanz_1_CG10060 and ATTanz_1_CG10370 and ATTanz_1_CG10660 and ATTanz_1_CG10670 and AtCg00130 and AtCg00140
   Rhea 13065, 13066; KEGG R00086; MetaNetX MNXR153054

977. ATPase, EC 3.6.3.14
   Adenosine 5-diphosphate [chloroplast] + Orthophosphate [chloroplast] + 4 H+, proton [thylakoidLumen] + 0.0328775 prot_G01645 [chloroplast] + 0.00481268 prot_G01758 [chloroplast] + 0.0162728 prot_G01762 [chloroplast] + 0.032 prot_G01773 [chloroplast] + 0.0149979 prot_P56759 [chloroplast] + 0.00568091 prot_P56760 [chloroplast] -> H2O, water [chloroplast] + Adenosine 5-triphosphate [chloroplast] + 3 H+, proton [chloroplast]
   Genes: ATTanz_1_CG10050 and ATTanz_1_CG10380 and ATTanz_1_CG10660 and ATTanz_1_CG10670 and AtCg00130 and AtCg00140
   Rhea 13065, 13066; KEGG R00086; MetaNetX MNXR153054

978. ATPase (reversible), EC 3.6.3.14
   H2O, water [chloroplast] + Adenosine 5-triphosphate [chloroplast] + 3 H+, proton [chloroplast] + 0.0328775 prot_G01645 [chloroplast] + 0.00481268 prot_G01758 [chloroplast] + 0.0162728 prot_G01762 [chloroplast] + 0.032 prot_G01773 [chloroplast] + 0.0149979 prot_P56759 [chloroplast] + 0.00568091 prot_P56760 [chloroplast] -> Adenosine 5-diphosphate [chloroplast] + Orthophosphate [chloroplast] + 4 H+, proton [thylakoidLumen]
   Genes: ATTanz_1_CG10050 and ATTanz_1_CG10380 and ATTanz_1_CG10660 and ATTanz_1_CG10670 and AtCg00130 and AtCg00140
   Rhea 13065, 13066; KEGG R00086; MetaNetX MNXR153054

979. ATPase, EC 3.6.3.14
   Adenosine 5-diphosphate [chloroplast] + Orthophosphate [chloroplast] + 4 H+, proton [thylakoidLumen] + 0.032 prot_G01612 [chloroplast] + 0.0162728 prot_G01615 [chloroplast] + 0.0328775 prot_G01681 [chloroplast] + 0.00481268 prot_G01750 [chloroplast] + 0.0149979 prot_P56759 [chloroplast] + 0.00568091 prot_P56760 [chloroplast] -> H2O, water [chloroplast] + Adenosine 5-triphosphate [chloroplast] + 3 H+, proton [chloroplast]
   Genes: ATTanz_1_CG10200 and ATTanz_1_CG10460 and ATTanz_1_CG10870 and ATTanz_1_CG10960 and AtCg00130 and AtCg00140
   Rhea 13065, 13066; KEGG R00086; MetaNetX MNXR153054

980. ATPase (reversible), EC 3.6.3.14
   H2O, water [chloroplast] + Adenosine 5-triphosphate [chloroplast] + 3 H+, proton [chloroplast] + 0.032 prot_G01612 [chloroplast] + 0.0162728 prot_G01615 [chloroplast] + 0.0328775 prot_G01681 [chloroplast] + 0.00481268 prot_G01750 [chloroplast] + 0.0149979 prot_P56759 [chloroplast] + 0.00568091 prot_P56760 [chloroplast] -> Adenosine 5-diphosphate [chloroplast] + Orthophosphate [chloroplast] + 4 H+, proton [thylakoidLumen]
   Genes: ATTanz_1_CG10200 and ATTanz_1_CG10460 and ATTanz_1_CG10870 and ATTanz_1_CG10960 and AtCg00130 and AtCg00140
   Rhea 13065, 13066; KEGG R00086; MetaNetX MNXR153054

981. ATPase, EC 3.6.3.14
   Adenosine 5-diphosphate [chloroplast] + Orthophosphate [chloroplast] + 4 H+, proton [thylakoidLumen] + 0.032 prot_G01637 [chloroplast] + 0.0328775 prot_G01645 [chloroplast] + 0.0162728 prot_G01651 [chloroplast] + 0.00481268 prot_G01660 [chloroplast] + 0.0149979 prot_P56759 [chloroplast] + 0.00568091 prot_P56760 [chloroplast] -> H2O, water [chloroplast] + Adenosine 5-triphosphate [chloroplast] + 3 H+, proton [chloroplast]
   Genes: ATTanz_1_CG10050 and ATTanz_1_CG10060 and ATTanz_1_CG10780 and ATTanz_1_CG10860 and AtCg00130 and AtCg00140
   Rhea 13065, 13066; KEGG R00086; MetaNetX MNXR153054

982. ATPase (reversible), EC 3.6.3.14
   H2O, water [chloroplast] + Adenosine 5-triphosphate [chloroplast] + 3 H+, proton [chloroplast] + 0.032 prot_G01637 [chloroplast] + 0.0328775 prot_G01645 [chloroplast] + 0.0162728 prot_G01651 [chloroplast] + 0.00481268 prot_G01660 [chloroplast] + 0.0149979 prot_P56759 [chloroplast] + 0.00568091 prot_P56760 [chloroplast] -> Adenosine 5-diphosphate [chloroplast] + Orthophosphate [chloroplast] + 4 H+, proton [thylakoidLumen]
   Genes: ATTanz_1_CG10050 and ATTanz_1_CG10060 and ATTanz_1_CG10780 and ATTanz_1_CG10860 and AtCg00130 and AtCg00140
   Rhea 13065, 13066; KEGG R00086; MetaNetX MNXR153054

983. ATPase, EC 3.6.3.14
   Adenosine 5-diphosphate [chloroplast] + Orthophosphate [chloroplast] + 4 H+, proton [thylakoidLumen] + 0.032 prot_G01612 [chloroplast] + 0.0328775 prot_G01645 [chloroplast] + 0.0162728 prot_G01651 [chloroplast] + 0.00481268 prot_G01687 [chloroplast] + 0.0149979 prot_P56759 [chloroplast] + 0.00568091 prot_P56760 [chloroplast] -> H2O, water [chloroplast] + Adenosine 5-triphosphate [chloroplast] + 3 H+, proton [chloroplast]
   Genes: ATTanz_1_CG10050 and ATTanz_1_CG10060 and ATTanz_1_CG10770 and ATTanz_1_CG10870 and AtCg00130 and AtCg00140
   Rhea 13065, 13066; KEGG R00086; MetaNetX MNXR153054

984. ATPase (reversible), EC 3.6.3.14
   H2O, water [chloroplast] + Adenosine 5-triphosphate [chloroplast] + 3 H+, proton [chloroplast] + 0.032 prot_G01612 [chloroplast] + 0.0328775 prot_G01645 [chloroplast] + 0.0162728 prot_G01651 [chloroplast] + 0.00481268 prot_G01687 [chloroplast] + 0.0149979 prot_P56759 [chloroplast] + 0.00568091 prot_P56760 [chloroplast] -> Adenosine 5-diphosphate [chloroplast] + Orthophosphate [chloroplast] + 4 H+, proton [thylakoidLumen]
   Genes: ATTanz_1_CG10050 and ATTanz_1_CG10060 and ATTanz_1_CG10770 and ATTanz_1_CG10870 and AtCg00130 and AtCg00140
   Rhea 13065, 13066; KEGG R00086; MetaNetX MNXR153054

985. ATPase, EC 3.6.3.14
   Adenosine 5-diphosphate [chloroplast] + Orthophosphate [chloroplast] + 4 H+, proton [thylakoidLumen] + 0.0328775 prot_G01681 [chloroplast] + 0.00481268 prot_G01758 [chloroplast] + 0.0162728 prot_G01766 [chloroplast] + 0.032 prot_G01773 [chloroplast] + 0.0149979 prot_P56759 [chloroplast] + 0.00568091 prot_P56760 [chloroplast] -> H2O, water [chloroplast] + Adenosine 5-triphosphate [chloroplast] + 3 H+, proton [chloroplast]
   Genes: ATTanz_1_CG10200 and ATTanz_1_CG10210 and ATTanz_1_CG10660 and ATTanz_1_CG10670 and AtCg00130 and AtCg00140
   Rhea 13065, 13066; KEGG R00086; MetaNetX MNXR153054

986. ATPase (reversible), EC 3.6.3.14
   H2O, water [chloroplast] + Adenosine 5-triphosphate [chloroplast] + 3 H+, proton [chloroplast] + 0.0328775 prot_G01681 [chloroplast] + 0.00481268 prot_G01758 [chloroplast] + 0.0162728 prot_G01766 [chloroplast] + 0.032 prot_G01773 [chloroplast] + 0.0149979 prot_P56759 [chloroplast] + 0.00568091 prot_P56760 [chloroplast] -> Adenosine 5-diphosphate [chloroplast] + Orthophosphate [chloroplast] + 4 H+, proton [thylakoidLumen]
   Genes: ATTanz_1_CG10200 and ATTanz_1_CG10210 and ATTanz_1_CG10660 and ATTanz_1_CG10670 and AtCg00130 and AtCg00140
   Rhea 13065, 13066; KEGG R00086; MetaNetX MNXR153054

987. ATPase, EC 3.6.3.14
   Adenosine 5-diphosphate [chloroplast] + Orthophosphate [chloroplast] + 4 H+, proton [thylakoidLumen] + 0.0328775 prot_G01645 [chloroplast] + 0.0162728 prot_G01651 [chloroplast] + 0.00481268 prot_G01750 [chloroplast] + 0.032 prot_G01773 [chloroplast] + 0.0149979 prot_P56759 [chloroplast] + 0.00568091 prot_P56760 [chloroplast] -> H2O, water [chloroplast] + Adenosine 5-triphosphate [chloroplast] + 3 H+, proton [chloroplast]
   Genes: ATTanz_1_CG10050 and ATTanz_1_CG10060 and ATTanz_1_CG10670 and ATTanz_1_CG10960 and AtCg00130 and AtCg00140
   Rhea 13065, 13066; KEGG R00086; MetaNetX MNXR153054

988. ATPase (reversible), EC 3.6.3.14
   H2O, water [chloroplast] + Adenosine 5-triphosphate [chloroplast] + 3 H+, proton [chloroplast] + 0.0328775 prot_G01645 [chloroplast] + 0.0162728 prot_G01651 [chloroplast] + 0.00481268 prot_G01750 [chloroplast] + 0.032 prot_G01773 [chloroplast] + 0.0149979 prot_P56759 [chloroplast] + 0.00568091 prot_P56760 [chloroplast] -> Adenosine 5-diphosphate [chloroplast] + Orthophosphate [chloroplast] + 4 H+, proton [thylakoidLumen]
   Genes: ATTanz_1_CG10050 and ATTanz_1_CG10060 and ATTanz_1_CG10670 and ATTanz_1_CG10960 and AtCg00130 and AtCg00140
   Rhea 13065, 13066; KEGG R00086; MetaNetX MNXR153054

989. ATPase, EC 3.6.3.14
   Adenosine 5-diphosphate [chloroplast] + Orthophosphate [chloroplast] + 4 H+, proton [thylakoidLumen] + 0.0328775 prot_G01645 [chloroplast] + 0.0162728 prot_G01651 [chloroplast] + 0.00481268 prot_G01758 [chloroplast] + 0.032 prot_G01770 [chloroplast] + 0.0149979 prot_P56759 [chloroplast] + 0.00568091 prot_P56760 [chloroplast] -> H2O, water [chloroplast] + Adenosine 5-triphosphate [chloroplast] + 3 H+, proton [chloroplast]
   Genes: ATTanz_1_CG10050 and ATTanz_1_CG10060 and ATTanz_1_CG10660 and ATTanz_1_CG10970 and AtCg00130 and AtCg00140
   Rhea 13065, 13066; KEGG R00086; MetaNetX MNXR153054

990. ATPase (reversible), EC 3.6.3.14
   H2O, water [chloroplast] + Adenosine 5-triphosphate [chloroplast] + 3 H+, proton [chloroplast] + 0.0328775 prot_G01645 [chloroplast] + 0.0162728 prot_G01651 [chloroplast] + 0.00481268 prot_G01758 [chloroplast] + 0.032 prot_G01770 [chloroplast] + 0.0149979 prot_P56759 [chloroplast] + 0.00568091 prot_P56760 [chloroplast] -> Adenosine 5-diphosphate [chloroplast] + Orthophosphate [chloroplast] + 4 H+, proton [thylakoidLumen]
   Genes: ATTanz_1_CG10050 and ATTanz_1_CG10060 and ATTanz_1_CG10660 and ATTanz_1_CG10970 and AtCg00130 and AtCg00140
   Rhea 13065, 13066; KEGG R00086; MetaNetX MNXR153054

991. ATPase, EC 3.6.3.14
   Adenosine 5-diphosphate [chloroplast] + Orthophosphate [chloroplast] + 4 H+, proton [thylakoidLumen] + 0.032 prot_G01637 [chloroplast] + 0.0162728 prot_G01651 [chloroplast] + 0.0328775 prot_G01680 [chloroplast] + 0.00481268 prot_G01687 [chloroplast] + 0.0149979 prot_P56759 [chloroplast] + 0.00568091 prot_P56760 [chloroplast] -> H2O, water [chloroplast] + Adenosine 5-triphosphate [chloroplast] + 3 H+, proton [chloroplast]
   Genes: ATTanz_1_CG10060 and ATTanz_1_CG10120 and ATTanz_1_CG10770 and ATTanz_1_CG10780 and AtCg00130 and AtCg00140
   Rhea 13065, 13066; KEGG R00086; MetaNetX MNXR153054

992. ATPase (reversible), EC 3.6.3.14
   H2O, water [chloroplast] + Adenosine 5-triphosphate [chloroplast] + 3 H+, proton [chloroplast] + 0.032 prot_G01637 [chloroplast] + 0.0162728 prot_G01651 [chloroplast] + 0.0328775 prot_G01680 [chloroplast] + 0.00481268 prot_G01687 [chloroplast] + 0.0149979 prot_P56759 [chloroplast] + 0.00568091 prot_P56760 [chloroplast] -> Adenosine 5-diphosphate [chloroplast] + Orthophosphate [chloroplast] + 4 H+, proton [thylakoidLumen]
   Genes: ATTanz_1_CG10060 and ATTanz_1_CG10120 and ATTanz_1_CG10770 and ATTanz_1_CG10780 and AtCg00130 and AtCg00140
   Rhea 13065, 13066; KEGG R00086; MetaNetX MNXR153054

993. ATPase, EC 3.6.3.14
   Adenosine 5-diphosphate [chloroplast] + Orthophosphate [chloroplast] + 4 H+, proton [thylakoidLumen] + 0.032 prot_G01637 [chloroplast] + 0.0328775 prot_G01645 [chloroplast] + 0.00481268 prot_G01687 [chloroplast] + 0.0162728 prot_G01787 [chloroplast] + 0.0149979 prot_P56759 [chloroplast] + 0.00568091 prot_P56760 [chloroplast] -> H2O, water [chloroplast] + Adenosine 5-triphosphate [chloroplast] + 3 H+, proton [chloroplast]
   Genes: ATTanz_1_CG10050 and ATTanz_1_CG10130 and ATTanz_1_CG10770 and ATTanz_1_CG10780 and AtCg00130 and AtCg00140
   Rhea 13065, 13066; KEGG R00086; MetaNetX MNXR153054

994. ATPase (reversible), EC 3.6.3.14
   H2O, water [chloroplast] + Adenosine 5-triphosphate [chloroplast] + 3 H+, proton [chloroplast] + 0.032 prot_G01637 [chloroplast] + 0.0328775 prot_G01645 [chloroplast] + 0.00481268 prot_G01687 [chloroplast] + 0.0162728 prot_G01787 [chloroplast] + 0.0149979 prot_P56759 [chloroplast] + 0.00568091 prot_P56760 [chloroplast] -> Adenosine 5-diphosphate [chloroplast] + Orthophosphate [chloroplast] + 4 H+, proton [thylakoidLumen]
   Genes: ATTanz_1_CG10050 and ATTanz_1_CG10130 and ATTanz_1_CG10770 and ATTanz_1_CG10780 and AtCg00130 and AtCg00140
   Rhea 13065, 13066; KEGG R00086; MetaNetX MNXR153054

995. ATPase, EC 3.6.3.14
   Adenosine 5-diphosphate [chloroplast] + Orthophosphate [chloroplast] + 4 H+, proton [thylakoidLumen] + 0.0162728 prot_G01651 [chloroplast] + 0.00481268 prot_G01660 [chloroplast] + 0.0328775 prot_G01680 [chloroplast] + 0.032 prot_G01773 [chloroplast] + 0.0149979 prot_P56759 [chloroplast] + 0.00568091 prot_P56760 [chloroplast] -> H2O, water [chloroplast] + Adenosine 5-triphosphate [chloroplast] + 3 H+, proton [chloroplast]
   Genes: ATTanz_1_CG10060 and ATTanz_1_CG10120 and ATTanz_1_CG10670 and ATTanz_1_CG10860 and AtCg00130 and AtCg00140
   Rhea 13065, 13066; KEGG R00086; MetaNetX MNXR153054

996. ATPase (reversible), EC 3.6.3.14
   H2O, water [chloroplast] + Adenosine 5-triphosphate [chloroplast] + 3 H+, proton [chloroplast] + 0.0162728 prot_G01651 [chloroplast] + 0.00481268 prot_G01660 [chloroplast] + 0.0328775 prot_G01680 [chloroplast] + 0.032 prot_G01773 [chloroplast] + 0.0149979 prot_P56759 [chloroplast] + 0.00568091 prot_P56760 [chloroplast] -> Adenosine 5-diphosphate [chloroplast] + Orthophosphate [chloroplast] + 4 H+, proton [thylakoidLumen]
   Genes: ATTanz_1_CG10060 and ATTanz_1_CG10120 and ATTanz_1_CG10670 and ATTanz_1_CG10860 and AtCg00130 and AtCg00140
   Rhea 13065, 13066; KEGG R00086; MetaNetX MNXR153054

997. ATPase, EC 3.6.3.14
   Adenosine 5-diphosphate [chloroplast] + Orthophosphate [chloroplast] + 4 H+, proton [thylakoidLumen] + 0.032 prot_G01612 [chloroplast] + 0.0162728 prot_G01651 [chloroplast] + 0.0328775 prot_G01680 [chloroplast] + 0.00481268 prot_G01758 [chloroplast] + 0.0149979 prot_P56759 [chloroplast] + 0.00568091 prot_P56760 [chloroplast] -> H2O, water [chloroplast] + Adenosine 5-triphosphate [chloroplast] + 3 H+, proton [chloroplast]
   Genes: ATTanz_1_CG10060 and ATTanz_1_CG10120 and ATTanz_1_CG10660 and ATTanz_1_CG10870 and AtCg00130 and AtCg00140
   Rhea 13065, 13066; KEGG R00086; MetaNetX MNXR153054

998. ATPase (reversible), EC 3.6.3.14
   H2O, water [chloroplast] + Adenosine 5-triphosphate [chloroplast] + 3 H+, proton [chloroplast] + 0.032 prot_G01612 [chloroplast] + 0.0162728 prot_G01651 [chloroplast] + 0.0328775 prot_G01680 [chloroplast] + 0.00481268 prot_G01758 [chloroplast] + 0.0149979 prot_P56759 [chloroplast] + 0.00568091 prot_P56760 [chloroplast] -> Adenosine 5-diphosphate [chloroplast] + Orthophosphate [chloroplast] + 4 H+, proton [thylakoidLumen]
   Genes: ATTanz_1_CG10060 and ATTanz_1_CG10120 and ATTanz_1_CG10660 and ATTanz_1_CG10870 and AtCg00130 and AtCg00140
   Rhea 13065, 13066; KEGG R00086; MetaNetX MNXR153054

999. ATPase, EC 3.6.3.14
   Adenosine 5-diphosphate [chloroplast] + Orthophosphate [chloroplast] + 4 H+, proton [thylakoidLumen] + 0.0328775 prot_G01645 [chloroplast] + 0.00481268 prot_G01660 [chloroplast] + 0.032 prot_G01773 [chloroplast] + 0.0162728 prot_G01787 [chloroplast] + 0.0149979 prot_P56759 [chloroplast] + 0.00568091 prot_P56760 [chloroplast] -> H2O, water [chloroplast] + Adenosine 5-triphosphate [chloroplast] + 3 H+, proton [chloroplast]
   Genes: ATTanz_1_CG10050 and ATTanz_1_CG10130 and ATTanz_1_CG10670 and ATTanz_1_CG10860 and AtCg00130 and AtCg00140
   Rhea 13065, 13066; KEGG R00086; MetaNetX MNXR153054

1000. ATPase (reversible), EC 3.6.3.14
   H2O, water [chloroplast] + Adenosine 5-triphosphate [chloroplast] + 3 H+, proton [chloroplast] + 0.0328775 prot_G01645 [chloroplast] + 0.00481268 prot_G01660 [chloroplast] + 0.032 prot_G01773 [chloroplast] + 0.0162728 prot_G01787 [chloroplast] + 0.0149979 prot_P56759 [chloroplast] + 0.00568091 prot_P56760 [chloroplast] -> Adenosine 5-diphosphate [chloroplast] + Orthophosphate [chloroplast] + 4 H+, proton [thylakoidLumen]
   Genes: ATTanz_1_CG10050 and ATTanz_1_CG10130 and ATTanz_1_CG10670 and ATTanz_1_CG10860 and AtCg00130 and AtCg00140
   Rhea 13065, 13066; KEGG R00086; MetaNetX MNXR153054

1001. ATPase, EC 3.6.3.14
   Adenosine 5-diphosphate [chloroplast] + Orthophosphate [chloroplast] + 4 H+, proton [thylakoidLumen] + 0.0162728 prot_G01615 [chloroplast] + 0.00481268 prot_G01660 [chloroplast] + 0.0328775 prot_G01681 [chloroplast] + 0.032 prot_G01770 [chloroplast] + 0.0149979 prot_P56759 [chloroplast] + 0.00568091 prot_P56760 [chloroplast] -> H2O, water [chloroplast] + Adenosine 5-triphosphate [chloroplast] + 3 H+, proton [chloroplast]
   Genes: ATTanz_1_CG10200 and ATTanz_1_CG10460 and ATTanz_1_CG10860 and ATTanz_1_CG10970 and AtCg00130 and AtCg00140
   Rhea 13065, 13066; KEGG R00086; MetaNetX MNXR153054

1002. ATPase (reversible), EC 3.6.3.14
   H2O, water [chloroplast] + Adenosine 5-triphosphate [chloroplast] + 3 H+, proton [chloroplast] + 0.0162728 prot_G01615 [chloroplast] + 0.00481268 prot_G01660 [chloroplast] + 0.0328775 prot_G01681 [chloroplast] + 0.032 prot_G01770 [chloroplast] + 0.0149979 prot_P56759 [chloroplast] + 0.00568091 prot_P56760 [chloroplast] -> Adenosine 5-diphosphate [chloroplast] + Orthophosphate [chloroplast] + 4 H+, proton [thylakoidLumen]
   Genes: ATTanz_1_CG10200 and ATTanz_1_CG10460 and ATTanz_1_CG10860 and ATTanz_1_CG10970 and AtCg00130 and AtCg00140
   Rhea 13065, 13066; KEGG R00086; MetaNetX MNXR153054

1003. ATPase, EC 3.6.3.14
   Adenosine 5-diphosphate [chloroplast] + Orthophosphate [chloroplast] + 4 H+, proton [thylakoidLumen] + 0.032 prot_G01612 [chloroplast] + 0.0328775 prot_G01645 [chloroplast] + 0.00481268 prot_G01758 [chloroplast] + 0.0162728 prot_G01787 [chloroplast] + 0.0149979 prot_P56759 [chloroplast] + 0.00568091 prot_P56760 [chloroplast] -> H2O, water [chloroplast] + Adenosine 5-triphosphate [chloroplast] + 3 H+, proton [chloroplast]
   Genes: ATTanz_1_CG10050 and ATTanz_1_CG10130 and ATTanz_1_CG10660 and ATTanz_1_CG10870 and AtCg00130 and AtCg00140
   Rhea 13065, 13066; KEGG R00086; MetaNetX MNXR153054

1004. ATPase (reversible), EC 3.6.3.14
   H2O, water [chloroplast] + Adenosine 5-triphosphate [chloroplast] + 3 H+, proton [chloroplast] + 0.032 prot_G01612 [chloroplast] + 0.0328775 prot_G01645 [chloroplast] + 0.00481268 prot_G01758 [chloroplast] + 0.0162728 prot_G01787 [chloroplast] + 0.0149979 prot_P56759 [chloroplast] + 0.00568091 prot_P56760 [chloroplast] -> Adenosine 5-diphosphate [chloroplast] + Orthophosphate [chloroplast] + 4 H+, proton [thylakoidLumen]
   Genes: ATTanz_1_CG10050 and ATTanz_1_CG10130 and ATTanz_1_CG10660 and ATTanz_1_CG10870 and AtCg00130 and AtCg00140
   Rhea 13065, 13066; KEGG R00086; MetaNetX MNXR153054

1005. ATPase, EC 3.6.3.14
   Adenosine 5-diphosphate [chloroplast] + Orthophosphate [chloroplast] + 4 H+, proton [thylakoidLumen] + 0.0162728 prot_G01651 [chloroplast] + 0.0328775 prot_G01661 [chloroplast] + 0.00481268 prot_G01758 [chloroplast] + 0.032 prot_G01773 [chloroplast] + 0.0149979 prot_P56759 [chloroplast] + 0.00568091 prot_P56760 [chloroplast] -> H2O, water [chloroplast] + Adenosine 5-triphosphate [chloroplast] + 3 H+, proton [chloroplast]
   Genes: ATTanz_1_CG10060 and ATTanz_1_CG10310 and ATTanz_1_CG10660 and ATTanz_1_CG10670 and AtCg00130 and AtCg00140
   Rhea 13065, 13066; KEGG R00086; MetaNetX MNXR153054

1006. ATPase (reversible), EC 3.6.3.14
   H2O, water [chloroplast] + Adenosine 5-triphosphate [chloroplast] + 3 H+, proton [chloroplast] + 0.0162728 prot_G01651 [chloroplast] + 0.0328775 prot_G01661 [chloroplast] + 0.00481268 prot_G01758 [chloroplast] + 0.032 prot_G01773 [chloroplast] + 0.0149979 prot_P56759 [chloroplast] + 0.00568091 prot_P56760 [chloroplast] -> Adenosine 5-diphosphate [chloroplast] + Orthophosphate [chloroplast] + 4 H+, proton [thylakoidLumen]
   Genes: ATTanz_1_CG10060 and ATTanz_1_CG10310 and ATTanz_1_CG10660 and ATTanz_1_CG10670 and AtCg00130 and AtCg00140
   Rhea 13065, 13066; KEGG R00086; MetaNetX MNXR153054

1007. ATPase, EC 3.6.3.14
   Adenosine 5-diphosphate [chloroplast] + Orthophosphate [chloroplast] + 4 H+, proton [thylakoidLumen] + 0.0162728 prot_G01651 [chloroplast] + 0.0328775 prot_G01681 [chloroplast] + 0.00481268 prot_G01687 [chloroplast] + 0.032 prot_G01773 [chloroplast] + 0.0149979 prot_P56759 [chloroplast] + 0.00568091 prot_P56760 [chloroplast] -> H2O, water [chloroplast] + Adenosine 5-triphosphate [chloroplast] + 3 H+, proton [chloroplast]
   Genes: ATTanz_1_CG10060 and ATTanz_1_CG10200 and ATTanz_1_CG10670 and ATTanz_1_CG10770 and AtCg00130 and AtCg00140
   Rhea 13065, 13066; KEGG R00086; MetaNetX MNXR153054

1008. ATPase (reversible), EC 3.6.3.14
   H2O, water [chloroplast] + Adenosine 5-triphosphate [chloroplast] + 3 H+, proton [chloroplast] + 0.0162728 prot_G01651 [chloroplast] + 0.0328775 prot_G01681 [chloroplast] + 0.00481268 prot_G01687 [chloroplast] + 0.032 prot_G01773 [chloroplast] + 0.0149979 prot_P56759 [chloroplast] + 0.00568091 prot_P56760 [chloroplast] -> Adenosine 5-diphosphate [chloroplast] + Orthophosphate [chloroplast] + 4 H+, proton [thylakoidLumen]
   Genes: ATTanz_1_CG10060 and ATTanz_1_CG10200 and ATTanz_1_CG10670 and ATTanz_1_CG10770 and AtCg00130 and AtCg00140
   Rhea 13065, 13066; KEGG R00086; MetaNetX MNXR153054

1009. ATPase, EC 3.6.3.14
   Adenosine 5-diphosphate [chloroplast] + Orthophosphate [chloroplast] + 4 H+, proton [thylakoidLumen] + 0.032 prot_G01637 [chloroplast] + 0.0162728 prot_G01651 [chloroplast] + 0.0328775 prot_G01681 [chloroplast] + 0.00481268 prot_G01758 [chloroplast] + 0.0149979 prot_P56759 [chloroplast] + 0.00568091 prot_P56760 [chloroplast] -> H2O, water [chloroplast] + Adenosine 5-triphosphate [chloroplast] + 3 H+, proton [chloroplast]
   Genes: ATTanz_1_CG10060 and ATTanz_1_CG10200 and ATTanz_1_CG10660 and ATTanz_1_CG10780 and AtCg00130 and AtCg00140
   Rhea 13065, 13066; KEGG R00086; MetaNetX MNXR153054

1010. ATPase (reversible), EC 3.6.3.14
   H2O, water [chloroplast] + Adenosine 5-triphosphate [chloroplast] + 3 H+, proton [chloroplast] + 0.032 prot_G01637 [chloroplast] + 0.0162728 prot_G01651 [chloroplast] + 0.0328775 prot_G01681 [chloroplast] + 0.00481268 prot_G01758 [chloroplast] + 0.0149979 prot_P56759 [chloroplast] + 0.00568091 prot_P56760 [chloroplast] -> Adenosine 5-diphosphate [chloroplast] + Orthophosphate [chloroplast] + 4 H+, proton [thylakoidLumen]
   Genes: ATTanz_1_CG10060 and ATTanz_1_CG10200 and ATTanz_1_CG10660 and ATTanz_1_CG10780 and AtCg00130 and AtCg00140
   Rhea 13065, 13066; KEGG R00086; MetaNetX MNXR153054

1011. ATPase, EC 3.6.3.14
   Adenosine 5-diphosphate [chloroplast] + Orthophosphate [chloroplast] + 4 H+, proton [thylakoidLumen] + 0.0328775 prot_G01645 [chloroplast] + 0.00481268 prot_G01758 [chloroplast] + 0.032 prot_G01773 [chloroplast] + 0.0162728 prot_G01781 [chloroplast] + 0.0149979 prot_P56759 [chloroplast] + 0.00568091 prot_P56760 [chloroplast] -> H2O, water [chloroplast] + Adenosine 5-triphosphate [chloroplast] + 3 H+, proton [chloroplast]
   Genes: ATTanz_1_CG10050 and ATTanz_1_CG10320 and ATTanz_1_CG10660 and ATTanz_1_CG10670 and AtCg00130 and AtCg00140
   Rhea 13065, 13066; KEGG R00086; MetaNetX MNXR153054

1012. ATPase (reversible), EC 3.6.3.14
   H2O, water [chloroplast] + Adenosine 5-triphosphate [chloroplast] + 3 H+, proton [chloroplast] + 0.0328775 prot_G01645 [chloroplast] + 0.00481268 prot_G01758 [chloroplast] + 0.032 prot_G01773 [chloroplast] + 0.0162728 prot_G01781 [chloroplast] + 0.0149979 prot_P56759 [chloroplast] + 0.00568091 prot_P56760 [chloroplast] -> Adenosine 5-diphosphate [chloroplast] + Orthophosphate [chloroplast] + 4 H+, proton [thylakoidLumen]
   Genes: ATTanz_1_CG10050 and ATTanz_1_CG10320 and ATTanz_1_CG10660 and ATTanz_1_CG10670 and AtCg00130 and AtCg00140
   Rhea 13065, 13066; KEGG R00086; MetaNetX MNXR153054

1013. ATPase, EC 3.6.3.14
   Adenosine 5-diphosphate [chloroplast] + Orthophosphate [chloroplast] + 4 H+, proton [thylakoidLumen] + 0.0328775 prot_G01645 [chloroplast] + 0.00481268 prot_G01687 [chloroplast] + 0.0162728 prot_G01766 [chloroplast] + 0.032 prot_G01773 [chloroplast] + 0.0149979 prot_P56759 [chloroplast] + 0.00568091 prot_P56760 [chloroplast] -> H2O, water [chloroplast] + Adenosine 5-triphosphate [chloroplast] + 3 H+, proton [chloroplast]
   Genes: ATTanz_1_CG10050 and ATTanz_1_CG10210 and ATTanz_1_CG10670 and ATTanz_1_CG10770 and AtCg00130 and AtCg00140
   Rhea 13065, 13066; KEGG R00086; MetaNetX MNXR153054

1014. ATPase (reversible), EC 3.6.3.14
   H2O, water [chloroplast] + Adenosine 5-triphosphate [chloroplast] + 3 H+, proton [chloroplast] + 0.0328775 prot_G01645 [chloroplast] + 0.00481268 prot_G01687 [chloroplast] + 0.0162728 prot_G01766 [chloroplast] + 0.032 prot_G01773 [chloroplast] + 0.0149979 prot_P56759 [chloroplast] + 0.00568091 prot_P56760 [chloroplast] -> Adenosine 5-diphosphate [chloroplast] + Orthophosphate [chloroplast] + 4 H+, proton [thylakoidLumen]
   Genes: ATTanz_1_CG10050 and ATTanz_1_CG10210 and ATTanz_1_CG10670 and ATTanz_1_CG10770 and AtCg00130 and AtCg00140
   Rhea 13065, 13066; KEGG R00086; MetaNetX MNXR153054

1015. ATPase, EC 3.6.3.14
   Adenosine 5-diphosphate [chloroplast] + Orthophosphate [chloroplast] + 4 H+, proton [thylakoidLumen] + 0.032 prot_G01637 [chloroplast] + 0.0328775 prot_G01645 [chloroplast] + 0.00481268 prot_G01758 [chloroplast] + 0.0162728 prot_G01766 [chloroplast] + 0.0149979 prot_P56759 [chloroplast] + 0.00568091 prot_P56760 [chloroplast] -> H2O, water [chloroplast] + Adenosine 5-triphosphate [chloroplast] + 3 H+, proton [chloroplast]
   Genes: ATTanz_1_CG10050 and ATTanz_1_CG10210 and ATTanz_1_CG10660 and ATTanz_1_CG10780 and AtCg00130 and AtCg00140
   Rhea 13065, 13066; KEGG R00086; MetaNetX MNXR153054

1016. ATPase (reversible), EC 3.6.3.14
   H2O, water [chloroplast] + Adenosine 5-triphosphate [chloroplast] + 3 H+, proton [chloroplast] + 0.032 prot_G01637 [chloroplast] + 0.0328775 prot_G01645 [chloroplast] + 0.00481268 prot_G01758 [chloroplast] + 0.0162728 prot_G01766 [chloroplast] + 0.0149979 prot_P56759 [chloroplast] + 0.00568091 prot_P56760 [chloroplast] -> Adenosine 5-diphosphate [chloroplast] + Orthophosphate [chloroplast] + 4 H+, proton [thylakoidLumen]
   Genes: ATTanz_1_CG10050 and ATTanz_1_CG10210 and ATTanz_1_CG10660 and ATTanz_1_CG10780 and AtCg00130 and AtCg00140
   Rhea 13065, 13066; KEGG R00086; MetaNetX MNXR153054

1017. ATPase, EC 3.6.3.14
   Adenosine 5-diphosphate [chloroplast] + Orthophosphate [chloroplast] + 4 H+, proton [thylakoidLumen] + 0.0328775 prot_G01680 [chloroplast] + 0.00481268 prot_G01687 [chloroplast] + 0.032 prot_G01773 [chloroplast] + 0.0162728 prot_G01787 [chloroplast] + 0.0149979 prot_P56759 [chloroplast] + 0.00568091 prot_P56760 [chloroplast] -> H2O, water [chloroplast] + Adenosine 5-triphosphate [chloroplast] + 3 H+, proton [chloroplast]
   Genes: ATTanz_1_CG10120 and ATTanz_1_CG10130 and ATTanz_1_CG10670 and ATTanz_1_CG10770 and AtCg00130 and AtCg00140
   Rhea 13065, 13066; KEGG R00086; MetaNetX MNXR153054

1018. ATPase (reversible), EC 3.6.3.14
   H2O, water [chloroplast] + Adenosine 5-triphosphate [chloroplast] + 3 H+, proton [chloroplast] + 0.0328775 prot_G01680 [chloroplast] + 0.00481268 prot_G01687 [chloroplast] + 0.032 prot_G01773 [chloroplast] + 0.0162728 prot_G01787 [chloroplast] + 0.0149979 prot_P56759 [chloroplast] + 0.00568091 prot_P56760 [chloroplast] -> Adenosine 5-diphosphate [chloroplast] + Orthophosphate [chloroplast] + 4 H+, proton [thylakoidLumen]
   Genes: ATTanz_1_CG10120 and ATTanz_1_CG10130 and ATTanz_1_CG10670 and ATTanz_1_CG10770 and AtCg00130 and AtCg00140
   Rhea 13065, 13066; KEGG R00086; MetaNetX MNXR153054

1019. ATPase, EC 3.6.3.14
   Adenosine 5-diphosphate [chloroplast] + Orthophosphate [chloroplast] + 4 H+, proton [thylakoidLumen] + 0.032 prot_G01637 [chloroplast] + 0.0328775 prot_G01680 [chloroplast] + 0.00481268 prot_G01758 [chloroplast] + 0.0162728 prot_G01787 [chloroplast] + 0.0149979 prot_P56759 [chloroplast] + 0.00568091 prot_P56760 [chloroplast] -> H2O, water [chloroplast] + Adenosine 5-triphosphate [chloroplast] + 3 H+, proton [chloroplast]
   Genes: ATTanz_1_CG10120 and ATTanz_1_CG10130 and ATTanz_1_CG10660 and ATTanz_1_CG10780 and AtCg00130 and AtCg00140
   Rhea 13065, 13066; KEGG R00086; MetaNetX MNXR153054

1020. ATPase (reversible), EC 3.6.3.14
   H2O, water [chloroplast] + Adenosine 5-triphosphate [chloroplast] + 3 H+, proton [chloroplast] + 0.032 prot_G01637 [chloroplast] + 0.0328775 prot_G01680 [chloroplast] + 0.00481268 prot_G01758 [chloroplast] + 0.0162728 prot_G01787 [chloroplast] + 0.0149979 prot_P56759 [chloroplast] + 0.00568091 prot_P56760 [chloroplast] -> Adenosine 5-diphosphate [chloroplast] + Orthophosphate [chloroplast] + 4 H+, proton [thylakoidLumen]
   Genes: ATTanz_1_CG10120 and ATTanz_1_CG10130 and ATTanz_1_CG10660 and ATTanz_1_CG10780 and AtCg00130 and AtCg00140
   Rhea 13065, 13066; KEGG R00086; MetaNetX MNXR153054

Subsystem: Lightreactions